KBase model GCF_000012965.1: Valine, leucine and isoleucine degradation
Organism: Sulfurimonas denitrificans DSM 1251
3 reactions and 1 gene.
The model file names no subsystems; reactions are grouped by the subsystem or pathway that their identifiers have in BiGG, VMH, KEGG or MetaCyc, so a group may be only a fragment of its pathway.

- 2-Oxoglutarate + L-Isoleucine <=> L-Glutamate + 3MOP in the cytosol. L-Isoleucine:2-oxoglutarate aminotransferase (EC 2.6.1.42), encoded by SUDEN_RS09745.
- 2-Oxoglutarate + L-Valine <=> L-Glutamate + 3-Methyl-2-oxobutanoate in the cytosol. L-Valine:2-oxoglutarate aminotransferase (EC 2.6.1.42, 2.6.1.6), encoded by SUDEN_RS09745.
- 2-Oxoglutarate + L-Leucine <=> L-Glutamate + 4MOP in the cytosol. L-Leucine:2-oxoglutarate aminotransferase (EC 2.6.1.42, 2.6.1.6, 2.6.1.67), encoded by SUDEN_RS09745.